Cardiolipin Biosynthesis CL(16:1(9Z)/18:4(6Z,9Z,12Z,15Z)/22:5(4Z,7Z,10Z,13Z,16Z)/22:5(7Z,10Z,13Z,16Z,19Z)) (SMP0284884)

Organism: Mus musculus
Category: Metabolite Pathway / Metabolic

Summary
Cardiolipin (CL) is an important component of the inner mitochondrial membrane where it constitutes about 20% of the total lipid composition. It is essential for the optimal function of numerous enzymes that are involved in mitochondrial energy metabolism (Wikipedia). Cardiolipin biosynthesis occurs mainly in the mitochondria, but there also exists an alternative synthesis route for CDP-diacylglycerol that takes place in the endoplasmic reticulum. This second route may supplement this pathway. All membrane-localized enzymes are coloured dark green in the image. First, dihydroxyacetone phosphate (or glycerone phosphate) from glycolysis is used by the cytosolic enzyme glycerol-3-phosphate dehydrogenase [NAD(+)] to synthesize sn-glycerol 3-phosphate. Second, the mitochondrial outer membrane enzyme glycerol-3-phosphate acyltransferase esterifies an acyl-group to the sn-1 position of sn-glycerol 3-phosphate to form 1-acyl-sn-glycerol 3-phosphate (lysophosphatidic acid or LPA). Third, the enzyme 1-acyl-sn-glycerol-3-phosphate acyltransferase converts LPA into phosphatidic acid (PA or 1,2-diacyl-sn-glycerol 3-phosphate) by esterifying an acyl-group to the sn-2 position of the glycerol backbone. PA is then transferred to the inner mitochondrial membrane to continue cardiolipin synthesis. Fourth, magnesium-dependent phosphatidate cytidylyltransferase catalyzes the conversion of PA into CDP-diacylglycerol. Fifth, CDP-diacylglycerol--glycerol-3-phosphate 3-phosphatidyltransferase synthesizes phosphatidylglycerophosphate (PGP). Sixth, phosphatidylglycerophosphatase and protein-tyrosine phosphatase dephosphorylates PGP to form phosphatidylglycerol (PG). Last, cardiolipin synthase catalyzes the synthesis of cardiolipin by transferring a phosphatidyl group from a second CDP-diacylglycerol to PG. It requires a divalent metal cation cofactor.

References
PMID 3027100, PMID 3755721, PMID 3015943, PMID 1721057, PMID 16682971, PMID 16141072